One subsystem of Shewanella_putrefaciens_CN-32_SEED_model (yw595/SEED), a genome-scale metabolic model of Shewanella putrefaciens: 27 reactions and 13 genes.

- (R)-3-Hydroxydecanoyl-[acyl-carrier protein] <-> H2O + (2E)-Decenoyl-[acp] in the cytosol. (3R)-3-Hydroxybutanoyl-[acyl-carrier-protein] hydro-lyase (EC 2.3.1.85), encoded by (peg.1407) or (peg.1705).
- D-3-Hydroxyhexanoyl-[acp] <-> H2O + (2E)-Hexenoyl-[acp] in the cytosol. (3R)-3-Hydroxybutanoyl-[acyl-carrier-protein] hydro-lyase (EC 2.3.1.85), encoded by (peg.1407) or (peg.1705).
- NADP + (R)-3-Hydroxyoctanoyl-[acyl-carrier protein] <-> NADPH + H+ + 3-oxooctanoyl-acp in the cytosol. (3R)-3-Hydroxyoctanoyl-[acyl-carrier-protein]:NADP+ oxidoreductase (EC 1.1.1.100), encoded by (peg.1644) or (peg.2748).
- HMA <-> H2O + (2E)-Tetradecenoyl-[acp] in the cytosol. (3R)-3-Hydroxypalmitoyl-[acyl-carrier-protein] hydro-lyase (EC 2.3.1.85), encoded by (peg.1407) or (peg.1705).
- (R)-3-Hydroxyoctanoyl-[acyl-carrier protein] <-> H2O + (2E)-Octenoyl-[acp] in the cytosol. (3R)-3-Hydroxybutanoyl-[acyl-carrier-protein] hydro-lyase (EC 2.3.1.85), encoded by (peg.1407) or (peg.1705).
- NADP + HMA <-> NADPH + H+ + 3-oxotetradecanoyl-acp in the cytosol. (3R)-3-Hydroxytetradecanoyl-[acyl-carrier-protein]:NADP+ (EC 1.1.1.100), encoded by (peg.1644) or (peg.2748).
- NADP + D-3-Hydroxyhexanoyl-[acp] <-> NADPH + H+ + 3-Oxohexanoyl-[acp] in the cytosol. (3R)-3-Hydroxyhexanoyl-[acyl-carrier-protein]:NADP+ oxidoreductase (EC 1.1.1.100), encoded by (peg.1644) or (peg.2748).
- NADP + (R)-3-Hydroxybutanoyl-[acyl-carrier protein] <-> NADPH + H+ + Acetoacetyl-ACP in the cytosol. (3R)-3-Hydroxybutanoyl-[acyl-carrier protein]:NADP+ oxidoreductase (EC 1.1.1.100), encoded by (peg.1644) or (peg.2748).
- NADP + (R)-3-Hydroxydecanoyl-[acyl-carrier protein] <-> NADPH + H+ + 3-oxodecanoyl-acp in the cytosol. (3R)-3-Hydroxydecanoyl-[acyl-carrier-protein]:NADP+ oxidoreductase (EC 1.1.1.100), encoded by (peg.1644) or (peg.2748).
- R-3-hydroxypalmitoyl-acyl-carrierprotein- <-> H2O + (2E)-Hexadecenoyl-[acp] in the cytosol. (3R)-3-Hydroxypalmitoyl-[acyl-carrier-protein] hydro-lyase (EC 2.3.1.85), encoded by (peg.1407) or (peg.1705).
- (R)-3-Hydroxybutanoyl-[acyl-carrier protein] <-> H2O + But-2-enoyl-[acyl-carrier protein] in the cytosol. (3R)-3-Hydroxybutanoyl-[acyl-carrier-protein] hydro-lyase (EC 4.2.1.58), encoded by (peg.1407) or (peg.1705).
- NADP + D-3-Hydroxydodecanoyl-[acp] <-> NADPH + H+ + 3-oxododecanoyl-acp in the cytosol. (3R)-3-Hydroxydodecanoyl-[acyl-carrier-protein]:NADP+ oxidoreductase (EC 1.1.1.100), encoded by (peg.1644) or (peg.2748).
- D-3-Hydroxydodecanoyl-[acp] <-> H2O + (2E)-Dodecenoyl-[acp] in the cytosol. (3R)-3-Hydroxybutanoyl-[acyl-carrier-protein] hydro-lyase (EC 2.3.1.85), encoded by (peg.1407) or (peg.1705).
- NADP + R-3-hydroxypalmitoyl-acyl-carrierprotein- <-> NADPH + H+ + 3-oxohexadecanoyl-acp in the cytosol. (3R)-3-Hydroxypalmitoyl-[acyl-carrier-protein]:NADP+ oxidoreductase (EC 1.1.1.100), encoded by (peg.1644) or (peg.2748).
- H+ + Decanoyl-ACP + Malonyl-acyl-carrierprotein- -> CO2 + 3-oxododecanoyl-acp + ACP in the cytosol. Decanoyl-[acyl-carrier protein]:malonyl-[acyl-carrier-protein] (EC 2.3.1.41), encoded by (peg.1501 and peg.1646) or (peg.1642 and peg.1646) or (peg.2560).
- H2O + ACP <-> Phosphopantetheine + apo-ACP in the cytosol. [Acyl-carrier-protein] 4'-pantetheine-phosphohydrolase (EC 3.1.4.14), encoded by peg.2604.
- CoA + apo-ACP <-> Adenosine 3-5-bisphosphate + ACP in the cytosol. CoA:apo-[acyl-carrier-protein] pantetheinephosphotransferase (EC 2.7.8.-, 2.7.8.7), encoded by peg.1202.
- Acetyl-CoA + ACP <-> CoA + Acetyl-ACP in the cytosol. acetyl-CoA:[acyl-carrier-protein] S-acetyltransferase (EC 2.3.1.180), encoded by (peg.1501 and peg.1646) or (peg.1642 and peg.1646).
- H+ + Malonyl-acyl-carrierprotein- + Acetyl-ACP -> CO2 + Acetoacetyl-ACP + ACP in the cytosol. Acyl-[acyl-carrier-protein]:malonyl-[acyl-carrier-protein] (EC 2.3.1.41), encoded by (peg.1501 and peg.1646) or (peg.1642 and peg.1646) or (peg.2560).
- Malonyl-CoA + ACP <-> CoA + Malonyl-acyl-carrierprotein- in the cytosol. malonyl-ACP:[acyl-carrier-protein] transferase (EC 2.3.1.39), encoded by peg.1643.
- H+ + Butyryl-ACP + Malonyl-acyl-carrierprotein- -> CO2 + 3-Oxohexanoyl-[acp] + ACP in the cytosol. butyryl-[acyl-carrier protein]:malonyl-[acyl-carrier-protein] (EC 2.3.1.41), encoded by (peg.1501 and peg.1646) or (peg.1642 and peg.1646) or (peg.2560).
- H+ + Myristoyl-ACP + Malonyl-acyl-carrierprotein- -> CO2 + 3-oxohexadecanoyl-acp + ACP in the cytosol. Tetradecanoyl-[acyl-carrier protein]:malonyl-[acyl-carrier-protein] (EC 2.3.1.41), encoded by (peg.1501 and peg.1646) or (peg.1642 and peg.1646) or (peg.2560).
- H+ + Hexanoyl-ACP + Malonyl-acyl-carrierprotein- -> CO2 + 3-oxooctanoyl-acp + ACP in the cytosol. hexanoyl-[acyl-carrier protein]:malonyl-[acyl-carrier-protein] (EC 2.3.1.41), encoded by (peg.1501 and peg.1646) or (peg.1642 and peg.1646) or (peg.2560).
- H+ + Dodecanoyl-ACP + Malonyl-acyl-carrierprotein- -> CO2 + 3-oxotetradecanoyl-acp + ACP in the cytosol. dodecanoyl-[acyl-carrier-protein]:malonyl-[acyl-carrier-protein] (EC 2.3.1.41), encoded by (peg.1501 and peg.1646) or (peg.1642 and peg.1646) or (peg.2560).
- H+ + Octanoyl-ACP + Malonyl-acyl-carrierprotein- -> CO2 + 3-oxodecanoyl-acp + ACP in the cytosol. Octanoyl-[acyl-carrier protein]:malonyl-[acyl-carrier-protein] (EC 2.3.1.41), encoded by (peg.1501 and peg.1646) or (peg.1642 and peg.1646) or (peg.2560).
- Acetyl-CoA + Carboxybiotin-carboxyl-carrier protein <-> Malonyl-CoA + Holo-[carboxylase] in the cytosol. Acetyl-CoA:carbon-dioxide ligase (ADP-forming) (EC 6.4.1.2), encoded by peg.3317.
- ATP + H2CO3 + Holo-[carboxylase] <-> ADP + Phosphate + H+ + Carboxybiotin-carboxyl-carrier protein in the cytosol. biotin-carboxyl-carrier-protein:carbon-dioxide ligase (ADP-forming) (EC 6.3.4.14), encoded by peg.3317 and peg.3956.

Genes: peg.1407, peg.1705, peg.1644, peg.2748, peg.1501, peg.1646, peg.1642, peg.2560, peg.3317, peg.2604, peg.1202, peg.3956, peg.1643

Subsystem: Fatty Acid Biosynthesis FASII